A. oryzae genome-scale model (opencobra/cobratoolbox): Oxidative phosphorylation
Organism: an organism or community that the file does not name
24 reactions and 79 genes.

1. NADH dehydrogenase (ubiquinone), EC 1.6.5.3
   4 H(+) [mitochondria] + NADH_C21H29N7O14P2 [mitochondria] + ubiquinone [mitochondria] → 4 H(+) (energy metabolism) [cytosol] + NAD(+)_C21H27N7O14P2 [mitochondria] + ubiquinol [mitochondria]
   Genes: AO090003001115 and AO090011000782 and AO090001000553 and AO090026000229 and AO090001000661 and AO090011000578 and AO090003001313 and AO090102000645 and AO090012000402 and AO090011000502 and AO090103000199 and AO090672000005 and AO090001000459 and AO090001000300 and AO090003000400 and ZY006639 and ZY081278 and ZY083531 and ZY087692

2. F-type ATPase complex, EC 3.6.3.14
   3.87 H(+) (energy metabolism) [cytosol] + ADP_C10H15N5O10P2 [mitochondria] + phosphate_H3O4P [mitochondria] → ATP_C10H16N5O13P3 [mitochondria] + 3.87 H(+) [mitochondria] + H2O_H2O [mitochondria]
   Genes: AO090005000617 and AO090005000749 and AO090005000604 and AO090026000372 and AO090010000482 and AO090701000168 and AO090206000115 and AO090010000482 and AO090003000607 and AO090023000599 and ZY036719

3. H+-exporting ATPase, EC 3.6.3.6
   ATP_C10H16N5O13P3 [mitochondria] + 3.87 H(+) [mitochondria] + H2O_H2O [mitochondria] → 3.87 H(+) (energy metabolism) [cytosol] + ADP_C10H15N5O10P2 [mitochondria] + phosphate_H3O4P [mitochondria]
   Genes: AO090005000842 and AO090020000403 and AO090102000565

4. V-type ATPase complex, EC 3.6.3.14
   3.87 H(+) (energy metabolism) [cytosol] + ADP_C10H15N5O10P2 [mitochondria] + phosphate_H3O4P [mitochondria] → ATP_C10H16N5O13P3 [mitochondria] + 3.87 H(+) [mitochondria] + H2O_H2O [mitochondria]
   Genes: AO090102000349 and AO090038000334 and AO090026000283 and AO090120000313 and AO090120000091 and AO090003001090 and AO090012000797 and AO090026000517 and AO090038000579 and AO090038000352 and AO090012000274 and ZY036719

5. H+/K+-exchanging ATPase, EC 3.6.3.10
   potassium [cytosol] + ATP_C10H16N5O13P3 [mitochondria] + 3.87 H(+) [mitochondria] + H2O_H2O [mitochondria] → 3.87 H(+) (energy metabolism) [cytosol] + ADP_C10H15N5O10P2 [mitochondria] + potassium [mitochondria] + phosphate_H3O4P [mitochondria]
   Genes: AO090038000088 and AO090005000141

6. Mitochondrial ADP/ATP carrier proteins
   ADP_C10H15N5O10P2 [cytosol] + H(+) (energy metabolism) [cytosol] + phosphate_H3O4P [cytosol] + ATP_C10H16N5O13P3 [mitochondria] + H2O_H2O [mitochondria] → ATP_C10H16N5O13P3 [cytosol] + H2O_H2O [cytosol] + ADP_C10H15N5O10P2 [mitochondria] + H(+) [mitochondria] + phosphate_H3O4P [mitochondria]
   Genes: AO090009000405

7. Polyphosphate kinase, EC 2.7.4.1
   ATP_C10H16N5O13P3 + 3 phosphate_H3O4P ⇌ ADP_C10H15N5O10P2 + 2 diphosphate_H4O7P2  (cytosol)
   Genes: ZY104986

8. Inorganic pyrophosphatase, EC 3.6.1.1
   diphosphate_H4O7P2 → 2 phosphate_H3O4P  (cytosol)
   Genes: AO090005001437

9. Phospholipid-translocating ATPase, EC 3.6.3.1
   ATP_C10H16N5O13P3 [mitochondria] + H2O_H2O [mitochondria] + phosphatidylethanolamines_C7H12NO8PR2 [mitochondria] → phosphatidylethanolamines_C7H12NO8PR2 [cytosol] + ADP_C10H15N5O10P2 [mitochondria] + phosphate_H3O4P [mitochondria]
   Genes: AO090011000813 and AO090120000088 and AO090003001200 and AO090701000148

10. Phospholipid-translocating ATPase, EC 3.6.3.1
   ATP_C10H16N5O13P3 [mitochondria] + H2O_H2O [mitochondria] + phosphatidylserine_C8H12NO10PR2 [mitochondria] → phosphatidylserine_C8H12NO10PR2 [cytosol] + ADP_C10H15N5O10P2 [mitochondria] + phosphate_H3O4P [mitochondria]
   Genes: AO090011000813 and AO090120000088 and AO090003001200 and AO090701000148

11. Phospholipid-translocating ATPase, EC 3.6.3.1
   ATP_C10H16N5O13P3 [mitochondria] + H2O_H2O [mitochondria] + phosphatidylglycerol_C8H13O10PR2 [mitochondria] → phosphatidylglycerol_C8H13O10PR2 [cytosol] + ADP_C10H15N5O10P2 [mitochondria] + phosphate_H3O4P [mitochondria]
   Genes: AO090011000813 and AO090120000088 and AO090003001200 and AO090701000148

12. Phospholipid-translocating ATPase, EC 3.6.3.1
   ATP_C10H16N5O13P3 [mitochondria] + H2O_H2O [mitochondria] + phosphatidate_C5H7O8PR2 [mitochondria] → phosphatidate_C5H7O8PR2 [cytosol] + ADP_C10H15N5O10P2 [mitochondria] + phosphate_H3O4P [mitochondria]
   Genes: AO090011000813 and AO090120000088 and AO090003001200 and AO090701000148

13. Cu2+-exporting ATPase, EC 3.6.3.4
   copper [cytosol] + ATP_C10H16N5O13P3 [mitochondria] + 3.87 H(+) [mitochondria] + H2O_H2O [mitochondria] → 3.87 H(+) (energy metabolism) [cytosol] + ADP_C10H15N5O10P2 [mitochondria] + copper [mitochondria] + phosphate_H3O4P [mitochondria]
   Genes: AO090009000330 and AO090012000848

14. Na+-exporting ATPase, EC 3.6.3.7
   sodium [cytosol] + ATP_C10H16N5O13P3 [mitochondria] + 3.87 H(+) [mitochondria] + H2O_H2O [mitochondria] → 3.87 H(+) (energy metabolism) [cytosol] + ADP_C10H15N5O10P2 [mitochondria] + sodium [mitochondria] + phosphate_H3O4P [mitochondria]
   Genes: AO090023000590 and AO090009000591

15. Ca2+-transporting ATPase, EC 3.6.3.8
   calcium [cytosol] + ATP_C10H16N5O13P3 [mitochondria] + 3.87 H(+) [mitochondria] + H2O_H2O [mitochondria] → 3.87 H(+) (energy metabolism) [cytosol] + ADP_C10H15N5O10P2 [mitochondria] + calcium [mitochondria] + phosphate_H3O4P [mitochondria]
   Genes: AO090001000706 and AO090003000051 and AO090701000406 and AO090038000322 and AO090005000799 and AO090003000614

16. NADH dehydrogenase (ubiquinone), EC 1.6.5.3
   NADH_C21H29N7O14P2 [cytosol] + ubiquinone [mitochondria] → NAD(+)_C21H27N7O14P2 [cytosol] + ubiquinol [mitochondria]
   Genes: AO090003001115 and AO090011000782 and AO090001000553 and AO090026000229 and AO090001000661 and AO090011000578 and AO090003001313 and AO090102000645 and AO090012000402 and AO090011000502 and AO090103000199 and AO090672000005 and AO090001000459 and AO090001000300 and AO090003000400 and ZY006639 and ZY081278 and ZY083531 and ZY087692

17. NAD(P)H oxidase, EC 1.6.3.1
   NADPH_C21H30N7O17P3 + oxygen → hydrogen peroxide_H2O2 + NADP(+)_C21H28N7O17P3  (cytosol)
   Genes: AO090003000460

18. NAD(P)H oxidase, EC 1.6.99.6
   NADPH_C21H30N7O17P3 [cytosol] + ubiquinone [mitochondria] → NADP(+)_C21H28N7O17P3 [cytosol] + ubiquinol [mitochondria]
   Genes: AO090003000460

19. NADH dehydrogenase (FAD-containing subunit), EC 1.6.99.3
   NADH_C21H29N7O14P2 [cytosol] + FAD_C27H33N9O15P2 [mitochondria] → NAD(+)_C21H27N7O14P2 [cytosol] + FADH2_C27H35N9O15P2 [mitochondria]
   Genes: AO090003001115 and AO090011000782 and AO090001000553 and AO090026000229 and AO090001000661 and AO090011000578 and AO090003001313 and AO090102000645 and AO090012000402 and AO090011000502 and AO090103000199 and AO090672000005 and AO090001000459 and AO090001000300 and AO090003000400 and AO090001000657 and AO090011000358 and ZY083011

20. Electron-transferring-flavoprotein dehydrogenase, EC 1.5.5.1
   FADH2_C27H35N9O15P2 + ubiquinone → FAD_C27H33N9O15P2 + ubiquinol  (mitochondria)
   Genes: AO090003000545

21. NADPH-cytochrome p-450 reductase, EC 1.6.2.4
   NADPH_C21H30N7O17P3 [cytosol] + 2 ferricytochrome c [mitochondria] → NADP(+)_C21H28N7O17P3 [cytosol] + 2 ferrocytochrome c [mitochondria]
   Genes: AO090023000520

22. Cytochrome c oxidase, EC 1.9.3.1
   2 ferrocytochrome c [mitochondria] + 4 H(+) [mitochondria] + 0.5 oxygen [mitochondria] → 4 H(+) (energy metabolism) [cytosol] + 2 ferricytochrome c [mitochondria] + H2O_H2O [mitochondria]
   Genes: AO090010000481 and AO090026000651 and AO090026000421 and ZY007107 and ZY007619 and ZY029203 and ZY029342

23. NADPH-cytochrome p-450 reductase, EC 1.6.2.4
   NADPH_C21H30N7O17P3 [cytosol] + 2 ferricytochrome c [mitochondria] → NADP(+)_C21H28N7O17P3 [cytosol] + 2 ferrocytochrome c [mitochondria]
   Genes: AO090011000910

24. Ubiquinol-cytochrome c reductase, EC 1.10.2.2
   2 ferricytochrome c [mitochondria] + 4 H(+) [mitochondria] + ubiquinol [mitochondria] → 4 H(+) (energy metabolism) [cytosol] + 2 ferrocytochrome c [mitochondria] + ubiquinone [mitochondria]
   Genes: AO090010000475 and AO090102000625 and ZY007427